iATCC19606 (hzauzqy/Exogenous-Nutrients): Methane metabolism
Organism: an organism or community that the file does not name
14 reactions and 17 genes.

reaction | equation | compartment | EC | gene rule | PMID
R00199: ATP:pyruvate,water phosphotransferase | Pyruvate + ATP + H2O → Orthophosphate + Phosphoenolpyruvate + AMP | cytoplasm | 2.7.9.2 | COBRAProtein50 [PROKKA_02477] | -
R00658: 2-phospho-D-glycerate hydro-lyase (phosphoenolpyruvate-forming) | 2-Phospho-D-glycerate ⇌ Phosphoenolpyruvate + H2O | cytoplasm | 4.2.1.11 | COBRAProtein170 [PROKKA_02736] | -
R00342: (S)-malate:NAD+ oxidoreductase | NAD+ + (S)-Malate ⇌ NADH + Oxaloacetate + H+ | cytoplasm | 1.1.1.37, 1.1.1.299 | COBRAProtein107 [PROKKA_01623] | -
R00527: S-Formylglutathione hydrolase | H2O + S-Formylglutathione → Glutathione + Formate | cytoplasm | 3.1.2.12 | COBRAProtein152 [PROKKA_00496] | -
R00519: formate:NAD+ oxidoreductase | Formate + NAD+ → NADH + CO2 + H+ | cytoplasm | 1.2.1.2 | COBRAProtein151 [PROKKA_01960] | -
R01015: D-glyceraldehyde-3-phosphate aldose-ketose-isomerase | Glycerone phosphate ⇌ D-Glyceraldehyde 3-phosphate | cytoplasm | 5.3.1.1 | COBRAProtein257 [PROKKA_00796] | -
R01513: 3-Phospho-D-glycerate:NAD+ 2-oxidoreductase | 3-Phospho-D-glycerate + NAD+ → NADH + 3-Phosphonooxypyruvate + H+ | cytoplasm | 1.1.1.95 | COBRAProtein334 [PROKKA_01492] | -
R04173: 3-Phosphoserine:2-oxoglutarate aminotransferase | 3-Phosphonooxypyruvate + L-Glutamate → O-Phospho-L-serine + 2-Oxoglutarate | cytoplasm | 2.6.1.52 | COBRAProtein588 [PROKKA_01986] | -
R00582: O-Phospho-L-serine phosphohydrolase | O-Phospho-L-serine + H2O → Orthophosphate + L-Serine | cytoplasm | 3.1.3.3 | COBRAProtein159 [PROKKA_01285] or COBRAProtein160 [PROKKA_01819] | -
R00945: 5,10-Methylenetetrahydrofolate:glycine hydroxymethyltransferase | L-Serine + Tetrahydrofolate + H2O ⇌ 5,10-Methylenetetrahydrofolate + Glycine | cytoplasm | 2.1.2.1 | COBRAProtein233 [PROKKA_02319] | -
R01518: D-phosphoglycerate 2,3-phosphomutase | 3-Phospho-D-glycerate ⇌ 2-Phospho-D-glycerate | cytoplasm | 5.4.2.11, 5.4.2.12 | COBRAProtein336 [PROKKA_00892] | -
R00230: acetyl-CoA:phosphate acetyltransferase | Orthophosphate + Acetyl-CoA ⇌ Acetyl phosphate + CoA | cytoplasm | 2.3.1.8 | COBRAProtein60 [PROKKA_00635] | -
R00315: ATP:acetate phosphotransferase | ADP + Acetyl phosphate → ATP + Acetate | cytoplasm | 2.7.2.1, 2.7.2.15 | COBRAProtein103 [PROKKA_00634] | -
R00235: Acetate:CoA ligase (AMP-forming) | ATP + Acetate + CoA → Acetyl-CoA + AMP + Diphosphate | cytoplasm | 6.2.1.1 | COBRAProtein62 [PROKKA_01207] or COBRAProtein63 [PROKKA_02495] or COBRAProtein61 [PROKKA_00999] | -

Genes: COBRAProtein50, COBRAProtein60, COBRAProtein62, COBRAProtein63, COBRAProtein61, COBRAProtein103, COBRAProtein107, COBRAProtein151, COBRAProtein152, COBRAProtein159, COBRAProtein160, COBRAProtein170, COBRAProtein233, COBRAProtein257, COBRAProtein334, COBRAProtein336, COBRAProtein588